benzoyl-CoA degradation I (aerobic) in Pseudomonas putida KT2440
Subsystem of RA9 (SystemsBioinformatics/pub-data), a genome-scale metabolic model of Pseudomonas putida KT2440. It holds 3 reactions and 4 genes.

reaction | equation | compartment | EC | gene rule | PMID
3-hydroxyadipyl-CoA dehydrogenase | (3S)-hydroxyadipyl-CoA + NAD+ ⇌ 3-oxoadipyl-CoA + NADH + H+ | system | 1.1.1.35 | PP_3282 | 20660314
beta-ketoadipyl-CoA thiolase;succinyl-CoA:acetyl-CoA C-succinyltransferase;beta-ketoadipyl CoA thiolase;3-oxoadipyl-CoA thiolase | 3-oxoadipyl-CoA + CoA → acetyl-CoA + succinyl-CoA | system | 2.3.1.174 | PP_1377 or PP_3280 | -
2,3-dehydroadipyl-CoA hydratase | (3S)-hydroxyadipyl-CoA ⇌ trans-2,3-dehydroadipyl-coA + H2O | system | 4.2.1.17 | PP_3284 | -